blankName (saracardoso/Metabolic_Models): Pyruvate metabolism
Organism: Homo sapiens
33 reactions and 47 genes.

- acetaldehyde + H2O + NAD+ => acetate + 2 H+ + NADH in the cytosol. MAR01568 (EC 1.2.1.4, 1.2.1.5), encoded by ALDH3B1 or ALDH3A1 or ALDH3B2 or ALDH1A3. PMID 11790142, 2060039, 2549038, 4387261, 8155713, 8328987. Rhea 25295, 25294; KEGG R00710; MetaNetX MNXR95749. Closed in the default model.
- malate + NAD+ => CO2 + NADH + pyruvate in the mitochondria. MAR04087 (EC 1.1.1.38, 1.1.1.39), encoded by ME2 or ME3. PMID 15989682, 16171388, 4407365, 4778267, 7757881, 8106447. KEGG R00214; MetaNetX MNXR101446. Closed in the default model.
- ATP + HCO3- + pyruvate => ADP + H+ + OAA + Pi in the mitochondria. MAR04143 (EC 6.4.1.1), encoded by PC. PMID 12437512, 7918683. Rhea 20845, 20844; KEGG R00344; MetaNetX MNXR102391.
- GTP + OAA => CO2 + GDP + PEP in the mitochondria. MAR04103 (EC 4.1.1.32), encoded by PCK2. PMID 11851336, 14505680, 728402, 8325643, 8645161. Rhea 10389, 10388; KEGG R00431; MetaNetX MNXR102487.
- H+ + NADH + pyruvate <=> L-lactate + NAD+ in the mitochondria. MAR04280 (EC 1.1.1.27), encoded by LDHB or LDHA or UEVLD or LDHC or LDHAL6A or LDHAL6B. PMID 12042361, 17045662, 7449128, 9927705, 18253497. KEGG R00703; MetaNetX MNXR101040.
- malate + NADP+ => CO2 + NADPH + pyruvate in the cytosol. MAR04089 (EC 1.1.1.38, 1.1.1.40), encoded by RWDD2A or ME1. PMID 15989682, 16171388, 1935931, 4407365, 4778267, 7757881, 8106447. KEGG R00216; MetaNetX MNXR101443. Closed in the default model.
- D-lactate + NAD+ <=> H+ + NADH + pyruvate in the cytosol. MAR08512 (EC 1.1.2.4), encoded by LDHD. KEGG R00704; MetaNetX MNXR101037.
- malate + NADP+ => CO2 + NADPH + pyruvate in the mitochondria. MAR04091 (EC 1.1.1.38, 1.1.1.40), encoded by ME2 or ME3. PMID 15989682, 16171388, 1935931, 4407365, 4778267, 7757881, 8106447. KEGG R00216; MetaNetX MNXR101443. Closed in the default model.
- acetyl-CoA + H2O => acetate + CoA + H+ in the cytosol. MAR04093 (EC 3.1.2.1), encoded by ACOT12. PMID 11322891, 12545200, 16951743, 34392, 6151837, 7696329. Rhea 20290, 20289; KEGG R00227; MetaNetX MNXR95363. Closed in the default model.
- acetyl-CoA + H2O => acetate + CoA + H+ in the mitochondria. MAR04095 (EC 3.1.2.1), encoded by ACOT12. PMID 11322891, 12545200, 16951743, 34392, 6151837, 7696329. Rhea 20290, 20289; KEGG R00227; MetaNetX MNXR95363. Closed in the default model.
- GTP + OAA => CO2 + GDP + PEP in the cytosol. MAR04101 (EC 4.1.1.32), encoded by PCK1. PMID 11851336, 14505680, 728402, 8325643, 8645161. Rhea 10389, 10388; KEGG R00431; MetaNetX MNXR102487.
- CDP + H+ + PEP => CTP + pyruvate in the cytosol. MAR04193 (EC 2.7.1.40), encoded by PKM or PKLR. PMID 1009117, 7154942. Rhea 56954, 56952; KEGG R00572; MetaNetX MNXR103373. Closed in the default model.
- acetone + H+ + NADPH + O2 => H2O + hydroxyacetone + NADP+ in the cytosol. MAR08498, encoded by CYP2E1. MetaNetX MNXR95423. Closed in the default model.
- H+ + hydroxyacetone + NADPH + O2 => 2 H2O + methylglyoxal + NADP+ in the cytosol. MAR08499, encoded by CYP2E1. MetaNetX MNXR95422. Closed in the default model.
- GSH + methylglyoxal => (R)-S-lactoylglutathione in the cytosol. MAR03853 (EC 4.4.1.5), encoded by GLO1 or GLOD4. Rhea 19071, 19069; KEGG R02530; MetaNetX MNXR100355.
- (R)-S-lactoylglutathione + H2O => D-lactate + GSH + H+ in the cytosol. MAR03857 (EC 3.1.2.6), encoded by HAGH or HAGHL. KEGG R01736; MetaNetX MNXR100353.
- D-lactate [cytosol] + 2 ferricytochrome C [mitochondria] => 2 ferrocytochrome C [mitochondria] + 2 H+ [cytosol] + pyruvate [cytosol]. MAR03859 (EC 1.1.2.4), encoded by LDHD or CYB5D1. KEGG R00197; MetaNetX MNXR106428.
- (R)-S-lactoylglutathione + H+ + NADH <=> D-lactaldehyde + GSH + NAD+ in the cytosol. MAR08502 (EC 1.1.1.1), encoded by ADHFE1 or ADH6 or ADH1A or ADH7 or ADH1B or ADH5 or ADH4 or ADH1C. KEGG R03082; MetaNetX MNXR101009.
- D-lactaldehyde + H2O + NAD+ => D-lactate + 2 H+ + NADH in the cytosol. MAR08504 (EC 1.2.1.3), encoded by ALDH3A2 or ALDH2 or ALDH1B1 or ALDH9A1 or ALDH7A1. KEGG R01735; MetaNetX MNXR101019. Closed in the default model.
- D-lactaldehyde + H+ + NADPH => NADP+ + propane-1,2-diol in the cytosol. MAR08509 (EC 1.1.1.21, 1.1.1.2), encoded by AKR7A2 or AKR1B1 or AKR1A1. MetaNetX MNXR103108.
- NAD+ + propane-1,2-diol => D-lactaldehyde + H+ + NADH in the cytosol. MAR08507, encoded by ADHFE1 or ADH6 or PTGR3 or ADH1A or ADH7 or ADH1B or ADH5 or ADH4 or ADH1C. MetaNetX MNXR95713. Closed in the default model.
- NAD+ + propane-1,2-diol => H+ + lactaldehyde + NADH in the cytosol. MAR08508, encoded by ADHFE1 or ADH6 or PTGR3 or ADH1A or ADH7 or ADH1B or ADH5 or ADH4 or ADH1C. MetaNetX MNXR95714. Closed in the default model.
- H+ + lactaldehyde + NADPH => NADP+ + propane-1,2-diol in the cytosol. MAR03855 (EC 1.1.1.21), encoded by AKR1B1 or AKR1B10. KEGG R02577; MetaNetX MNXR107414.
- H2O + lactaldehyde + NAD+ => 2 H+ + L-lactate + NADH in the cytosol. MAR08503 (EC 1.2.1.4, 1.2.1.5), encoded by ALDH3B1 or ALDH3A2 or ALDH3A1 or ALDH3B2 or ALDH9A1 or ALDH7A1 or ALDH1A3. MetaNetX MNXR101018. Closed in the default model.
- 2 ferricytochrome C [mitochondria] + L-lactate [cytosol] => 2 ferrocytochrome C [mitochondria] + 2 H+ [cytosol] + pyruvate [cytosol]. MAR08514 (EC 1.1.2.4), encoded by LDHD or CYB5D1. KEGG R00196.
- H+ + methylglyoxal + NADH => lactaldehyde + NAD+ in the cytosol. MAR03854 (EC 1.1.1.21), encoded by AKR1B1 or AKR1B10. KEGG R02531; MetaNetX MNXR95715.
- H+ + methylglyoxal + NADPH => hydroxyacetone + NADP+ in the cytosol. MAR08497 (EC 1.1.1.21, 1.1.1.2), encoded by AKR7A2 or AKR1B1 or AKR1A1. Rhea 27988, 27986; KEGG R02528; MetaNetX MNXR95788.
- H+ + hydroxyacetone + NADPH => NADP+ + propane-1,2-diol in the cytosol. MAR08500 (EC 1.1.1.21, 1.1.1.2), encoded by AKR7A2 or AKR1B1 or AKR1A1. MetaNetX MNXR95789.
- H+ + methylglyoxal + NADPH => D-lactaldehyde + NADP+ in the cytosol. MAR08501 (EC 1.1.1.79, 1.1.1.81), encoded by GRHPR. MetaNetX MNXR101007.
- H2O + lactaldehyde + NAD+ => 2 H+ + L-lactate + NADH in the mitochondria. MAR08506 (EC 1.2.1.3), encoded by ALDH3A2 or ALDH2 or ALDH1B1 or ALDH9A1 or ALDH7A1. MetaNetX MNXR101018. Closed in the default model.
- (R)-S-lactoylglutathione + H2O => D-lactate + GSH + H+ in the mitochondria. MAR08511 (EC 3.1.2.6), encoded by HAGH or HAGHL. KEGG R01736; MetaNetX MNXR100353.
- DHAP => methylglyoxal + Pi in the cytosol. MAR08516, encoded by AUH. Rhea 17938, 17937; KEGG R01016; MetaNetX MNXR101551.
- GAP => methylglyoxal + Pi in the cytosol. MAR08517 (EC 4.2.3.3), no gene assigned. KEGG R01016; MetaNetX MNXR101551, MNXR101552. Closed in the default model.

Genes: ALDH3B1, ALDH3A1, ALDH3B2, ALDH1A3, GLO1, GLOD4, AKR1B1, AKR1B10, HAGH, HAGHL, LDHD, CYB5D1, ME2, ME3, RWDD2A, ME1, ACOT12, PCK1, PCK2, PC, PKM, PKLR, AKR7A2, AKR1A1, CYP2E1, GRHPR, ADHFE1, ADH6, ADH1A, ADH7, ADH1B, ADH5, ADH4, ADH1C, ALDH3A2, ALDH9A1, ALDH7A1, ALDH2, ALDH1B1, PTGR3, AUH, LDHB, LDHA, UEVLD, LDHC, LDHAL6A, LDHAL6B